NT5001 (franciscozorrilla/melanie_screen_GEMs): Reactions with no subsystem
Organism: an organism or community that the file does not name
17 reactions and 14 genes.

reaction | equation | compartment | EC | gene rule | PMID
Alcohol dehydrogenase (propanol) | NAD+ + 1-Propanol <-> H+ + NADH + Propanal | cytosol | 1.1.1.202 | NZ_AP025240_1_3493 | -
Arsenate reductase (thioredoxin) | Arsenate + Reduced thioredoxin -> Arsenite + H2O + Oxidized thioredoxin | cytosol | 1.20.4.4 | - | -
3 hydroxyacyl CoA dehydratase  3 hydroxydodecanoyl CoA | (S)-3-Hydroxydodecanoyl-CoA <-> H2O + Trans Dodec 2 enoyl CoA | cytosol | - | - | -
Flavodoxin reductase (NADPH) | H+ + NADPH + Flavodoxin (oxidized) - obsolete -> NADP+ + Flavodoxin (reduced) - obsolete | cytosol | 1.19.1.1, 1.19.1. | NZ_AP025240_1_1559 or NZ_AP025240_1_3289 | -
Glutathione peroxidase | Oxidized glutathione + 2 H2O <-> 2 Reduced glutathione + Hydrogen peroxide | extracellular space | - | NZ_AP025240_1_3457 | -
IMP cyclohydrolase | 5-Formamido-1-(5-phospho-D-ribosyl)imidazole-4-carboxamide -> H2O + IMP | cytosol | 3.5.4.10 | NZ_AP025240_1_1807 | -
Acetohydroxy acid isomeroreductase | (S)-2-Acetolactate + H+ + NADPH -> (R)-2,3-Dihydroxy-3-methylbutanoate + NADP+ | cytosol | 1.1.1.86 | - | -
Phosphoglucosamine mutase | D-Glucosamine 6-phosphate -> D-Glucosamine 1-phosphate | cytosol | 5.4.2.10 | - | -
Phosphoglycerate kinase | 3-Phospho-D-glyceroyl phosphate + ADP <-> 3-Phospho-D-glycerate + ATP | cytosol | - | NZ_AP025240_1_2110 | -
Phosphoglycerate mutase | 3-Phospho-D-glycerate <-> D-Glycerate 2-phosphate | cytosol | 5.4.2.12 | NZ_AP025240_1_1499 or NZ_AP025240_1_1848 | -
Xylose isomerase | D-Fructose -> D-Glucose | cytosol | 5.3.1.5 | NZ_AP025240_1_3925 | -
Cysteine transaminase irreversible | L-Glutamate + Mercaptopyruvate -> 2-Oxoglutarate + L-Cysteine | cytosol | 2.6.1.3 | - | -
LL-diaminopimelate aminotransferase | LL-2,6-Diaminoheptanedioate + 2-Oxoglutarate -> L-Glutamate + H+ + H2O + 2,3,4,5-Tetrahydrodipicolinate | cytosol | 2.6.1.83 | NZ_AP025240_1_3981 | -
Biomass reaction | 0.000215957 10-Formyltetrahydrofolate + 0.497466 L-Alanine + 0.000215957 S-Adenosyl-L-methionine + 0.286451 L-Arginine + 0.233442 L-Asparagine + 0.233442 L-Aspartate + 52.4155 ATP + 0.00504062 Calcium + 0.00504062 Chloride + 0.000557809 CoA + 9.68419e-05 Co2+ + 0.129292 CTP + 0.000686609 Cu2+ + 0.0886878 L-Cysteine + 0.0253397 DATP + 0.0261638 DCTP + 0.0261638 DGTP + 0.0253397 DTTP + 0.000215957 FAD + 0.00650293 Fe2+ + 0.00756142 Fe3+ + 0.254849 L-Glutamine + 0.254849 L-Glutamate + 0.59329 Glycine + 0.208303 GTP + 47.0666 H2O + 0.0917461 L-Histidine + 0.281354 L-Isoleucine + 0.189029 Potassium + 0.436303 L-Leucine + 0.332324 L-Lysine + 0.148832 L-Methionine + 0.00840103 Magnesium + 0.000215957 5,10-Methylenetetrahydrofolate + 0.000669178 Mn2+ + 9.68419e-05 Menaquinol 8 + 0.00177318 NAD+ + 0.000432883 NADP+ + 0.179414 L-Phenylalanine + 0.214074 L-Proline + 0.000215957 Pyridoxal 5'-phosphate + 0.000215957 Riboflavin + 0.208977 L-Serine + 0.004201 Sulfate + 0.000215957 5,6,7,8-Tetrahydrofolate + 0.000215957 Thiamine diphosphate + 0.245675 L-Threonine + 0.0550478 L-Tryptophan + 0.133541 L-Tyrosine + 0.0968419 Undecaprenyl-diphospho-N-acetylmuramoyl-(N-acetylglucosamine)-L-ala-D-glu-meso-2,6-diaminopimeloyl-D-ala-D-ala + 0.139553 UTP + 0.409798 L-Valine + 0.000330231 Zinc -> 52.2462 ADP + 52.2462 H+ + 52.242 Phosphate + 0.749462 Diphosphate | cytosol | - | - | -
Ferredoxin : nadp reductase | H+ + NADH + 2 NADP+ + Ferredoxin (reduced form 4:2) -> NAD+ + 2 NADPH + Ferredoxin (oxidized form 4:2) | cytosol | - | NZ_AP025240_1_3623 | -
Pyruvate synthase | CoA + Pyruvate + Ferredoxin (oxidized form 4:2) <-> Acetyl-CoA + CO2 + H+ + Ferredoxin (reduced form 4:2) | cytosol | - | NZ_AP025240_1_3717 | -
Nitrogenase | 16 ATP + 16 H2O + 4 Ferredoxin (reduced form 4:2) + Nitrogen -> 16 ADP + 6 H+ + H2 + 2 Ammonium + 16 Phosphate + 4 Ferredoxin (oxidized form 4:2) | cytosol | - | NZ_AP025240_1_1903 or NZ_AP025240_1_3057 | -

Genes: NZ_AP025240_1_3493, NZ_AP025240_1_3981, NZ_AP025240_1_1559, NZ_AP025240_1_3289, NZ_AP025240_1_3623, NZ_AP025240_1_3457, NZ_AP025240_1_1807, NZ_AP025240_1_1903, NZ_AP025240_1_3057, NZ_AP025240_1_2110, NZ_AP025240_1_1499, NZ_AP025240_1_1848, NZ_AP025240_1_3717, NZ_AP025240_1_3925